Reactions with no subsystem in Salmonella enterica subsp enterica serovar Enteritidis str 648901 6 18
Subsystem of AGORA2 Salmonella enterica subsp enterica serovar Enteritidis str 648901 6 18, a genome-scale metabolic model of Salmonella enterica subsp enterica serovar Enteritidis str 648901 6 18, version 2.01. It holds 34 reactions and 23 genes.

1. ATP synthase (four protons for one ATP), periplasmatic
   ADP [cytosol] + 4 H+ [periplasm] + phosphate [cytosol] => ATP [cytosol] + H2O [cytosol] + 3 H+ [cytosol]

2. cytochrome oxidase bd (ubiquinol-8: 2 protons), periplasmatic
   2 H+ [cytosol] + 0.5 O2 [cytosol] + Ubiquinol-8 [cytosol] => H2O [cytosol] + 2 H+ [periplasm] + Ubiquinone-8 [cytosol]

3. formate dehydrogenase (quinone-8: 2 protons), periplasmatic
   Formate [cytosol] + 3 H+ [cytosol] + Ubiquinone-8 [cytosol] => CO2 [cytosol] + 2 H+ [periplasm] + Ubiquinol-8 [cytosol]

4. Fe2 NAD oxidoreductase
   2 Fe2+ + H+ + NAD+ <=> 2 Fe3+ + NADH  (cytosol)
   Genes: SEEE1616_RS44485

5. bio1
   0.0030965 10-Formyltetrahydrofolate + 0.0030965 2-Demethylmenaquinone 8 + 0.0030965 5-Methyltetrahydrofolate + 0.0030965 acyl carrier protein + 0.025011 Peptidoglycan polymer (n subunits) + 0.0030965 Adenosylcobalamin + 0.42793 L-alanine + 0.0030965 S-Adenosyl-L-methionine + 0.2467 L-arginine + 0.20083 L-asparagine + 0.20083 L-aspartate + 40.1102 ATP + 0.0030965 calcium(2+) + 0.0030965 Chloride + 0.010648 cardiolipin (tetraoctadecanoyl, n-C18:0) + 0.010648 cardiolipin (14-methyl-hexadecanoyl, anteiso-C17) + 0.010648 cardiolipin (15-methyl-hexadecanoyl, iso-C17) + 0.0030965 CoA + 0.0030965 Co2+ + 0.025011 core oligosaccharide lipid A + 0.084104 CTP + 0.0030965 Cu2+ + 0.076147 L-cysteine + 0.01538 dATP + 0.016661 dCTP + 0.016661 dGTP + DNA replication + 0.02504 dTDP-L-rhamnose + 0.01538 dTTP + 0.0030965 FAD + 0.0030965 Fe2+ + 0.0030965 Fe3+ + 0.21909 L-glutamine + 0.21909 L-glutamate + 0.50987 Glycine + 0.0030965 Reduced glutathione + 0.13541 GTP + 35.5403 H2O + 0.079264 L-histidine + 0.2418 L-isoleucine + 0.0030965 potassium + 0.02504 KDO(2)-lipid IV(A) with laurate + 0.37539 L-leucine + 0.28544 L-lysine + 0.1278 L-methionine + 0.0030965 magnesium + 0.0030965 Mn2+ + 0.0030965 Menaquinone 8 + 0.0030965 NAD+ + 0.0030965 NADP+ + 0.010648 phosphatidylethanolamine (dioctadecanoyl, n-C18:0) + 0.010648 Phosphatidylethanolamine (14-methyl-hexadecanoyl, anteiso-C17) + 0.010648 Phosphatidylethanolamine (15-methyl-hexadecanoyl, iso-C17) + 0.010648 Phosphatidylglycerol (dioctadecanoyl, n-C18:0) + 0.010648 Phosphatidylglycerol (14-methyl-hexadecanoyl, anteiso-C17) + 0.010648 Phosphatidylglycerol (15-methyl-hexadecanoyl, iso-C17) + 0.15452 L-phenylalanine + 0.0030965 Protoheme + 0.18435 L-proline + Protein biosynthesis + 0.0030965 Putrescine + 0.0030965 Pyridoxal 5-phosphate + 0.0030965 Ubiquinone-8 + 0.0030965 Riboflavin + RNA transcription + 0.17946 L-serine + 0.0030965 Siroheme + 0.0030965 sulfate + 0.0030965 Spermidine + 0.0030965 5,6,7,8-Tetrahydrofolate + 0.0030965 Thiamine diphosphate + 0.21107 L-threonine + 0.047202 L-tryptophan + 0.12068 L-tyrosine + 0.025011 Undecaprenyl diphosphate + 0.090832 UTP + 0.35223 L-valine + 0.0030965 Zinc => 0.025011 Peptidoglycan polymer (n-1 subunits) + 40 ADP + 0.0030965 apoprotein + Produced biomass + 0.0030965 Cobinamide + 0.0030965 5,6-Dimethylbenzimidazole + 40 H+ + 39.9969 phosphate + 0.4846 Diphosphate  (cytosol)

6. flavin reductase (NAD), EC 1.5.1.36, 1.5.1.41
   H+ + NADH + Riboflavin => NAD+ + Reduced riboflavin  (cytosol)
   Genes: SEEE1616_RS29235

7. frdo, EC 1.18.1.2
   Reduced ferredoxin + NADP+ => Oxidized ferredoxin + H+ + NADPH  (cytosol)
   Genes: WP_000796303.1 or SEEE1616_RS27150

8. hydrogenase (ubiquinone-8: 2 protons), periplasmatic
   Hydrogen [cytosol] + 2 H+ [cytosol] + Ubiquinone-8 [cytosol] => 2 H+ [periplasm] + Ubiquinol-8 [cytosol]

9. NADH dehydrogenase (ubiquinone-8 ), EC 1.6.5.3
   H+ + NADH + Ubiquinone-8 => NAD+ + Ubiquinol-8  (cytosol)
   Genes: SEEE1616_RS25985 or WP_024138023.1

10. NADH dehydrogenase (ubiquinone-8 & 3.5 protons), periplasmatic
   4.5 H+ [cytosol] + NADH [cytosol] + Ubiquinone-8 [cytosol] => 3.5 H+ [periplasm] + NAD+ [cytosol] + Ubiquinol-8 [cytosol]

11. Nitrate reductase (Ubiquinol-8), periplasmatic
   2 H+ [cytosol] + Nitrate [cytosol] + Ubiquinol-8 [cytosol] => H2O [cytosol] + 2 H+ [periplasm] + Nitrite [cytosol] + Ubiquinone-8 [cytosol]

12. nitrite Reductase (NADH), EC 1.7.1.15
   5 H+ + 3 NADH + Nitrite => 2 H2O + 3 NAD+ + Ammonium  (cytosol)
   Genes: 984230.3.955_51.peg

13. Nitrite reductase (NADP), EC 1.7.1.4
   5 H+ + 3 NADPH + Nitrite => 2 H2O + 3 NADP+ + Ammonium  (cytosol)
   Genes: 984230.3.955_51.peg

14. Cytochrome c nitrite reductase, EC 1.7.2.2
   6 Ferricytochrome c + 2 H2O + Ammonium <=> 6 Ferrocytochrome C + 8 H+ + Nitrite  (cytosol)
   Genes: SEEE1616_RS46020

15. Respiratory nitrate reductase, periplasmic (Ubiquinol), periplasmatic
   Nitrate [periplasm] + Ubiquinol-8 [cytosol] => H2O [periplasm] + Nitrite [periplasm] + Ubiquinone-8 [cytosol]

16. Ammonia-forming cytochrome c nitrite reductase, periplasmic (Menaquinol), periplasmatic
   2 H+ [periplasm] + 3 Menaquinol 8 [cytosol] + Nitrite [periplasm] => 2 H2O [periplasm] + 3 Menaquinone 8 [cytosol] + Ammonium [periplasm]

17. Hydrogenase (menaquinone8: 2 protons), periplasmatic
   Hydrogen [cytosol] + 2 H+ [cytosol] + Menaquinone 8 [cytosol] => 2 H+ [periplasm] + Menaquinol 8 [cytosol]

18. Cytochrome oxidase, proton pump (Menaquinol), periplasmatic
   4 H+ [cytosol] + Menaquinol 8 [cytosol] + 0.5 O2 [cytosol] => H2O [cytosol] + 4 H+ [periplasm] + Menaquinone 8 [cytosol]

19. NADH dehydrogenase (menaquinone-8 & 0 protons), EC 1.6.5.3
   H+ + Menaquinone 8 + NADH => Menaquinol 8 + NAD+  (cytosol)
   Genes: SEEE1616_RS25985 or WP_024138023.1

20. cytochrome oxidase bd (menaquinol-8: 2 protons), periplasmatic
   2 H+ [cytosol] + Menaquinol 8 [cytosol] + 0.5 O2 [cytosol] => H2O [cytosol] + 2 H+ [periplasm] + Menaquinone 8 [cytosol]

21. Dimethyl sulfoxide reductase (Menaquinol 8), EC 1.8.5.3
   Dimethyl sulfoxide + Menaquinol 8 => Dimethyl sulfide + H2O + Menaquinone 8  (cytosol)
   Genes: (SEEE1616_RS45875 or SEEE1616_RS38265 or SEEE1616_RS27720) and (SEEE1616_RS45870 or SEEE1616_RS27725) and (SEEE1616_RS45865 or SEEE1616_RS27730 or SEEE1616_RS38275)

22. Dimethyl sulfoxide reductase (Menaquinol), periplasmatic
   Dimethyl sulfoxide [periplasm] + Menaquinol 8 [cytosol] => Dimethyl sulfide [periplasm] + H2O [periplasm] + Menaquinone 8 [cytosol]

23. Nitrate reductase (Menaquinol-8), periplasmatic
   2 H+ [cytosol] + Menaquinol 8 [cytosol] + Nitrate [cytosol] => H2O [cytosol] + 2 H+ [periplasm] + Menaquinone 8 [cytosol] + Nitrite [cytosol]

24. Respiratory nitrate reductase, periplasmic (Menaquinol), periplasmatic
   Menaquinol 8 [cytosol] + Nitrate [periplasm] => H2O [periplasm] + Menaquinone 8 [cytosol] + Nitrite [periplasm]

25. Ammonia-forming cytochrome c nitrite reductase, periplasmic (Ubiquinol), periplasmatic
   2 H+ [periplasm] + Nitrite [periplasm] + 3 Ubiquinol-8 [cytosol] => 2 H2O [periplasm] + Ammonium [periplasm] + 3 Ubiquinone-8 [cytosol]

26. Trimethylamine N-oxide reductase (menaquinol 8), EC 1.6.6.9
   H+ + Menaquinol 8 + Trimethylamine N-oxide => H2O + Menaquinone 8 + trimethylamine  (cytosol)
   Genes: (SEEE1616_RS45865 or SEEE1616_RS27730 or SEEE1616_RS38275) and (SEEE1616_RS27725 or SEEE1616_RS45870) and (SEEE1616_RS27720 or SEEE1616_RS38265 or SEEE1616_RS45875)

27. Trimethylamine N-oxide reductase menaquinol 8 (extracellular) irreversible, periplasmatic
   H+ [periplasm] + Menaquinol 8 [cytosol] + Trimethylamine N-oxide [periplasm] => H2O [periplasm] + Menaquinone 8 [cytosol] + trimethylamine [periplasm]

28. Trimethylamine N-oxide reductase demethylmenaquinol 8 (extracellular), periplasmatic
   2-Demethylmenaquinol 8 [cytosol] + H+ [periplasm] + Trimethylamine N-oxide [periplasm] <=> 2-Demethylmenaquinone 8 [cytosol] + H2O [periplasm] + trimethylamine [periplasm]

29. Hydrogenase (Demethylmenaquinone-8: 2 protons), EC 1.12.99.6
   2-Demethylmenaquinone 8 + Hydrogen => 2-Demethylmenaquinol 8  (cytosol)
   Genes: (SEEE1616_RS28020 or SEEE1616_RS38760 or SEEE1616_RS36235) and (SEEE1616_RS38765 or SEEE1616_RS28025 or SEEE1616_RS36220)

30. Dimethyl sulfoxide reductase (Demethylmenaquinol 8), EC 1.8.5.3
   2-Demethylmenaquinol 8 + Dimethyl sulfoxide => 2-Demethylmenaquinone 8 + Dimethyl sulfide + H2O  (cytosol)
   Genes: (SEEE1616_RS27720 or SEEE1616_RS45875 or SEEE1616_RS38265) and (SEEE1616_RS38275 or SEEE1616_RS45865 or SEEE1616_RS27730) and (SEEE1616_RS27725 or SEEE1616_RS45870)

31. NADH dehydrogenase (demethylmenaquinone-8 & 0 protons), EC 1.6.5.3
   2-Demethylmenaquinone 8 + H+ + NADH => 2-Demethylmenaquinol 8 + NAD+  (cytosol)
   Genes: WP_024138023.1 or SEEE1616_RS25985

32. Dimethyl sulfoxide reductase (2-demethylmenaquinone), periplasmatic
   2-Demethylmenaquinol 8 [cytosol] + Dimethyl sulfoxide [periplasm] => 2-Demethylmenaquinone 8 [cytosol] + Dimethyl sulfide [periplasm] + H2O [periplasm]

33. Trimethylamine N-oxide reductase (demethylmenaquinol 8), EC 1.6.6.9
   2-Demethylmenaquinol 8 + H+ + Trimethylamine N-oxide => 2-Demethylmenaquinone 8 + H2O + trimethylamine  (cytosol)
   Genes: (SEEE1616_RS27730 or SEEE1616_RS45865 or SEEE1616_RS38275) and (SEEE1616_RS45870 or SEEE1616_RS27725) and (SEEE1616_RS45875 or SEEE1616_RS38265 or SEEE1616_RS27720)

34. sn-glycerol 3-phosphate:quinone oxidoreductase
   Glycerol 3-phosphate + Chinone <=> Dihydroxyacetone phosphate + Hydroquinone  (cytosol)
   Genes: WP_000448179.1

Genes: SEEE1616_RS45875, SEEE1616_RS38265, SEEE1616_RS27720, SEEE1616_RS45870, SEEE1616_RS27725, SEEE1616_RS45865, SEEE1616_RS27730, SEEE1616_RS38275, SEEE1616_RS44485, SEEE1616_RS29235, WP_000796303.1, SEEE1616_RS27150, SEEE1616_RS28020, SEEE1616_RS38760, SEEE1616_RS36235, SEEE1616_RS38765, SEEE1616_RS28025, SEEE1616_RS36220, SEEE1616_RS25985, WP_024138023.1, 984230.3.955_51.peg, SEEE1616_RS46020, WP_000448179.1